A KEGG organism pathway
Organism: Ectothiorhodospira sp. BSL-9 (Prokaryotes > Bacteria > other Gammaproteobacteria > Ectothiorhodospira)
Derived from the reference map by orthology, which does not show that the pathway is active here.
Only part of this genome's gene assignments is listed here. (part 5 of 7)

## Reaction sequence 72
(2) Prephenate <=> 3-(4-Hydroxyphenyl)pyruvate. Prephenate + NAD+ <=> 3-(4-Hydroxyphenyl)pyruvate + CO2 + NADH + H+ (R01728, EC 1.3.1.12). Catalysed by prephenate dehydrogenase: ECTOBSL9_2958.
(3) 3-(4-Hydroxyphenyl)pyruvate <=> L-Tyrosine. L-Tyrosine + 2-Oxoglutarate <=> 3-(4-Hydroxyphenyl)pyruvate + L-Glutamate (R00734, EC 2.6.1.1, 2.6.1.9). Catalysed by aspartate aminotransferase: ECTOBSL9_2579; histidinol-phosphate aminotransferase: ECTOBSL9_0432, ECTOBSL9_2959.

## Reaction sequence 73 (genes listed for only part of it)
(1) L-Methionine <=> S-Adenosyl-L-methionine. Orthophosphate + Diphosphate + S-Adenosyl-L-methionine <=> ATP + L-Methionine + H2O (R00177, EC 2.5.1.6). Catalysed by S-adenosylmethionine synthetase: ECTOBSL9_2474.
(2) S-Adenosyl-L-methionine <=> S-Adenosyl-L-homocysteine. S-Adenosyl-L-methionine + DNA cytosine <=> S-Adenosyl-L-homocysteine + 5-Methylcytosine in DNA (R04858, EC 2.1.1.37). Catalysed by DNA (cytosine-5)-methyltransferase 1: ECTOBSL9_2026.
(3) S-Adenosyl-L-homocysteine <=> L-Homocysteine. S-Adenosyl-L-homocysteine + H2O <=> Adenosine + L-Homocysteine (R00192, EC 3.13.2.1). Catalysed by adenosylhomocysteinase: ECTOBSL9_0783.
(4) L-Serine + L-Homocysteine <=> L-Cystathionine. Reaction R01290.

## Reaction sequence 74 (genes listed for only part of it)
(1) Tetrahydrofolate <=> 5,10-Methylenetetrahydrofolate. Reaction R00945 (glyA), as in step 1 of reaction sequence 60.
(2) 5,10-Methylenetetrahydrofolate <=> 5,10-Methenyltetrahydrofolate. 5,10-Methylenetetrahydrofolate + NADP+ <=> 5,10-Methenyltetrahydrofolate + NADPH (R01220, EC 1.5.1.5). Catalysed by methylenetetrahydrofolate dehydrogenase (NADP+) / methenyltetrahydrofolate cyclohydrolase: ECTOBSL9_1947.
(3) 5,10-Methenyltetrahydrofolate <=> 10-Formyltetrahydrofolate. 5,10-Methenyltetrahydrofolate + H2O <=> 10-Formyltetrahydrofolate + H+ (R01655, EC 3.5.4.9). Catalysed by methylenetetrahydrofolate dehydrogenase (NADP+) / methenyltetrahydrofolate cyclohydrolase: ECTOBSL9_1947.
(4) 10-Formyltetrahydrofolate <=> Tetrahydrofolate. Reaction R00943.

## Reaction sequence 75 (genes listed for only part of it)
(1) Pyruvate <=> (R)-2-Methylmalate. Reaction R07399.
(2) (R)-2-Methylmalate <=> 2-Methylmaleate. (R)-2-Methylmalate <=> 2-Methylmaleate + H2O (R03896, EC 4.2.1.35). Catalysed by 3-isopropylmalate/(R)-2-methylmalate dehydratase large subunit: ECTOBSL9_2066; 3-isopropylmalate/(R)-2-methylmalate dehydratase small subunit: ECTOBSL9_2067.
(3) 2-Methylmaleate <=> D-erythro-3-Methylmalate. 2-Methylmaleate + H2O <=> D-erythro-3-Methylmalate (R03898, EC 4.2.1.35). Catalysed by 3-isopropylmalate/(R)-2-methylmalate dehydratase large subunit: ECTOBSL9_2066; 3-isopropylmalate/(R)-2-methylmalate dehydratase small subunit: ECTOBSL9_2067.
(4) D-erythro-3-Methylmalate <=> 2-Oxobutanoate. 2-Oxobutanoate + CO2 + NADH + H+ <=> D-erythro-3-Methylmalate + NAD+ (R00994, EC 1.1.1.85). Catalysed by 3-isopropylmalate dehydrogenase: ECTOBSL9_2068.

## Reaction sequence 76 (genes listed for only part of it)
(1) 5-(2-Hydroxyethyl)-4-methylthiazole <=> 4-Methyl-5-(2-phosphooxyethyl)thiazole. Reaction R04448.
(2) New starting compound: 4-Amino-5-hydroxymethyl-2-methylpyrimidine <=> 4-Amino-2-methyl-5-(phosphooxymethyl)pyrimidine. ATP + 4-Amino-5-hydroxymethyl-2-methylpyrimidine <=> ADP + 4-Amino-2-methyl-5-(phosphooxymethyl)pyrimidine (R03471, EC 2.7.1.49). Catalysed by hydroxymethylpyrimidine/phosphomethylpyrimidine kinase: ECTOBSL9_1756, ECTOBSL9_2669.
(3) 4-Amino-2-methyl-5-(phosphooxymethyl)pyrimidine <=> 4-Amino-5-hydroxymethyl-2-methylpyrimidine diphosphate. Reaction R04509 (ECTOBSL9_1756, ECTOBSL9_2669), as in step 7 of reaction sequence 65.
(4) 4-Amino-5-hydroxymethyl-2-methylpyrimidine diphosphate + 4-Methyl-5-(2-phosphooxyethyl)thiazole <=> Thiamin monophosphate. 4-Amino-5-hydroxymethyl-2-methylpyrimidine diphosphate + 4-Methyl-5-(2-phosphooxyethyl)thiazole <=> Diphosphate + Thiamin monophosphate (R03223, EC 2.5.1.3). Catalysed by thiamine-phosphate pyrophosphorylase: ECTOBSL9_1755.

## Reaction sequence 77 (genes listed for only part of it)
(1) 3-Phospho-D-glycerate <=> 3-Phosphonooxypyruvate. 3-Phospho-D-glycerate + NAD+ <=> 3-Phosphonooxypyruvate + NADH + H+ (R01513, EC 1.1.1.95). Catalysed by D-3-phosphoglycerate dehydrogenase / 2-oxoglutarate reductase: ECTOBSL9_2961.
(2) 3-Phosphonooxypyruvate <=> O-Phospho-L-serine. O-Phospho-L-serine + 2-Oxoglutarate <=> 3-Phosphonooxypyruvate + L-Glutamate (R04173, EC 2.6.1.52). Catalysed by phosphoserine aminotransferase: ECTOBSL9_2962.
(3) O-Phospho-L-serine <=> L-Serine. Reaction R00582.

## Reaction sequence 78 (genes listed for only part of it)
(1) L-Arginine <=> Agmatine. L-Arginine <=> Agmatine + CO2 (R00566, EC 4.1.1.19). Catalysed by arginine decarboxylase: ECTOBSL9_0791.
(2) Agmatine <=> Putrescine. Reaction R01157.
(3) New starting compound: S-Adenosyl-L-methionine <=> S-Adenosylmethioninamine. Reaction R00178.
(4) S-Adenosylmethioninamine + Putrescine <=> Spermidine. S-Adenosylmethioninamine + Putrescine <=> 5'-Methylthioadenosine + Spermidine (R01920, EC 2.5.1.16). Catalysed by spermidine synthase: ECTOBSL9_2361.

## Reaction sequence 79
(1) Starch <=> D-Glucose 1-phosphate. Starch + Orthophosphate <=> Amylose + D-Glucose 1-phosphate (R02111, EC 2.4.1.1). Catalysed by glycogen phosphorylase: ECTOBSL9_1837; 4-alpha-glucanotransferase: ECTOBSL9_2986.
(2) D-Glucose 1-phosphate <=> D-Glucose 6-phosphate (R08639, EC 5.4.2.2). Catalysed by phosphoglucomutase: ECTOBSL9_3170; phosphomannomutase / phosphoglucomutase: ECTOBSL9_1149.

## Reaction sequence 80 (genes listed for only part of it)
(1) GMP <=> Guanosine. GMP + H2O <=> Guanosine + Orthophosphate (R01227, EC 3.1.3.5, 3.1.3.-). Catalysed by 5'/3'-nucleotidase: ECTOBSL9_2627; GMP/IMP 5'-nucleotidase: ECTOBSL9_1202.
(2) Guanosine <=> Guanine. Guanosine + Orthophosphate <=> Guanine + alpha-D-Ribose 1-phosphate (R02147, EC 2.4.2.1). Catalysed by purine-nucleoside/S-methyl-5'-thioadenosine phosphorylase / adenosine deaminase: ECTOBSL9_1431.
(3) Guanine <=> Xanthine. Reaction R01676.
(4) Xanthine <=> Urate. Reaction R02103 or R02107.

## Reaction sequence 81 (genes listed for only part of it)
(1) Sedoheptulose 7-phosphate <=> D-glycero-alpha-D-manno-Heptose 7-phosphate (R09769, EC 5.3.1.28). Catalysed by D-sedoheptulose 7-phosphate isomerase: ECTOBSL9_0423.
(2) D-glycero-alpha-D-manno-Heptose 7-phosphate <=> D-glycero-alpha-D-manno-Heptose 1,7-bisphosphate. Reaction R09770.
(3) D-glycero-alpha-D-manno-Heptose 1,7-bisphosphate <=> D-glycero-alpha-D-manno-Heptose 1-phosphate. D-glycero-alpha-D-manno-Heptose 1,7-bisphosphate + H2O <=> D-glycero-alpha-D-manno-Heptose 1-phosphate + Orthophosphate (R09771, EC 3.1.3.83). Catalysed by D-glycero-D-manno-heptose 1,7-bisphosphate phosphatase: ECTOBSL9_0846.
(4) D-glycero-alpha-D-manno-Heptose 1-phosphate <=> GDP-D-glycero-alpha-D-manno-heptose. Reaction R09772.

## Reaction sequence 82 (genes listed for only part of it)
(1) UDP-N-acetyl-alpha-D-glucosamine <=> UDP-N-acetyl-2-amino-2-deoxy-D-glucuronate. UDP-N-acetyl-alpha-D-glucosamine + 2 NAD+ + H2O <=> UDP-N-acetyl-2-amino-2-deoxy-D-glucuronate + 2 NADH + 2 H+ (R00421, EC 1.1.1.136). Catalysed by UDP-N-acetyl-D-glucosamine/UDP-N-acetyl-D-galactosamine dehydrogenase: ECTOBSL9_3077.
(2) UDP-N-acetyl-2-amino-2-deoxy-D-glucuronate <=> UDP-N-acetyl-D-galactosaminuronic acid. Reaction R08706.
(3) From the substrate of step 1: UDP-N-acetyl-alpha-D-glucosamine <=> UDP-N-acetyl-D-galactosamine. Reaction R00418.
(4) UDP-N-acetyl-D-galactosamine <=> UDP-N-acetyl-D-galactosaminuronic acid. UDP-N-acetyl-D-galactosamine + 2 NAD+ + H2O <=> UDP-N-acetyl-D-galactosaminuronic acid + 2 NADH + 2 H+ (R06894, EC 1.1.1.-). Catalysed by UDP-N-acetyl-D-glucosamine/UDP-N-acetyl-D-galactosamine dehydrogenase: ECTOBSL9_3077.

## Further reactions
  3-Oxohexanoyl-CoA <=> Butanoyl-CoA + Acetyl-CoA. Acetyl-CoA + Butanoyl-CoA <=> CoA + 3-Oxohexanoyl-CoA (R01177, EC 2.3.1.9). Catalysed by acetyl-CoA C-acetyltransferase: ECTOBSL9_1891.
  Acetoacetyl-CoA <=> Acetyl-CoA. 2 Acetyl-CoA <=> CoA + Acetoacetyl-CoA (R00238, EC 2.3.1.9). Catalysed by acetyl-CoA C-acetyltransferase: ECTOBSL9_1891.
  Propenoyl-CoA <=> Propanoyl-CoA. Propanoyl-CoA + NADP+ <=> Propenoyl-CoA + NADPH + H+ (R00919, EC 1.3.1.-). Catalysed by acrylyl-CoA reductase (NADPH): ECTOBSL9_0870, ECTOBSL9_3162.
  2-Hydroxymuconate <=> gamma-Oxalocrotonate (R03966, EC 5.3.2.6). Catalysed by 4-oxalocrotonate tautomerase: ECTOBSL9_2132.
  2-Hydroxy-5-methyl-cis,cis-muconate <=> 2-Oxo-5-methyl-cis-muconate (R05389, EC 5.3.2.6). Catalysed by 4-oxalocrotonate tautomerase: ECTOBSL9_2132.
  2-Oxoglutarate + Acetyl-CoA <=> (R)-2-Hydroxybutane-1,2,4-tricarboxylate. Acetyl-CoA + H2O + 2-Oxoglutarate <=> (R)-2-Hydroxybutane-1,2,4-tricarboxylate + CoA (R00271, EC 2.3.3.14). Catalysed by homocitrate synthase NifV: ECTOBSL9_3086.
  Acetoacetyl-CoA <=> (R)-3-Hydroxybutanoyl-CoA. (R)-3-Hydroxybutanoyl-CoA + NADP+ <=> Acetoacetyl-CoA + NADPH + H+ (R01977, EC 1.1.1.36). Catalysed by acetoacetyl-CoA reductase: ECTOBSL9_1894.
  2-Oxoglutarate <=> L-Glutamate. L-Glutamate + NADP+ + H2O <=> 2-Oxoglutarate + Ammonia + NADPH + H+ (R00248, EC 1.4.1.13, 1.4.1.3, 1.4.1.4). Catalysed by glutamate dehydrogenase (NAD(P)+): ECTOBSL9_2657; glutamate dehydrogenase (NADP+): ECTOBSL9_0024; glutamate synthase (NADPH) small chain: gltD (ECTOBSL9_0697), gltD (ECTOBSL9_2332).
  5'-Methylthioadenosine <=> S-Methyl-5-thio-D-ribose 1-phosphate. 5'-Methylthioadenosine + Orthophosphate <=> Adenine + S-Methyl-5-thio-D-ribose 1-phosphate (R01402, EC 2.4.2.28). Catalysed by purine-nucleoside/S-methyl-5'-thioadenosine phosphorylase / adenosine deaminase: ECTOBSL9_1431.
  S-Methyl-5-thio-D-ribose 1-phosphate <=> S-Methyl-5-thio-D-ribulose 1-phosphate (R04420, EC 5.3.1.23). Catalysed by methylthioribose-1-phosphate isomerase: ECTOBSL9_2964.
  S-Methyl-5-thio-D-ribulose 1-phosphate <=> 2,3-Diketo-5-methylthiopentyl-1-phosphate. S-Methyl-5-thio-D-ribulose 1-phosphate <=> 2,3-Diketo-5-methylthiopentyl-1-phosphate + H2O (R07392, EC 4.2.1.109). Catalysed by methylthioribulose-1-phosphate dehydratase: ECTOBSL9_0608.
  2,3-Diketo-5-methylthiopentyl-1-phosphate <=> 1,2-Dihydroxy-5-(methylthio)pent-1-en-3-one. 2,3-Diketo-5-methylthiopentyl-1-phosphate + H2O <=> 1,2-Dihydroxy-5-(methylthio)pent-1-en-3-one + Orthophosphate (R07395, EC 3.1.3.77). Catalysed by enolase-phosphatase E1: ECTOBSL9_0609.
  trans-Anhydromevalonate 5-phosphate <=> Isopentenyl phosphate. trans-Anhydromevalonate 5-phosphate <=> Isopentenyl phosphate + CO2 (R12895, EC 4.1.1.126). Catalysed by flavin prenyltransferase: ECTOBSL9_1750.
  5-Oxopentanoate <=> Glutarate. 5-Oxopentanoate + NAD+ + H2O <=> Glutarate + NADH + H+ (R02401, EC 1.2.1.20). Catalysed by succinate-semialdehyde dehydrogenase / glutarate-semialdehyde dehydrogenase: ECTOBSL9_0358.
  Precorrin 2 <=> Precorrin 3A. S-Adenosyl-L-methionine + Precorrin 2 <=> S-Adenosyl-L-homocysteine + Precorrin 3A + H+ (R03948, EC 2.1.1.130). Catalysed by precorrin-2/cobalt-factor-2 C20-methyltransferase: ECTOBSL9_1085.
  Precorrin 3B <=> Precorrin 4. S-Adenosyl-L-methionine + Precorrin 3B <=> S-Adenosyl-L-homocysteine + Precorrin 4 (R05180, EC 2.1.1.131). Catalysed by precorrin-3B C17-methyltransferase / cobalt-factor III methyltransferase: ECTOBSL9_1086.
  Precorrin 4 <=> Precorrin 5. S-Adenosyl-L-methionine + Precorrin 4 <=> S-Adenosyl-L-homocysteine + Precorrin 5 (R05181, EC 2.1.1.133). Catalysed by precorrin-4/cobalt-precorrin-4 C11-methyltransferase: ECTOBSL9_1089.
  Precorrin 6Y <=> Precorrin 8X. 2 S-Adenosyl-L-methionine + Precorrin 6Y <=> 2 S-Adenosyl-L-homocysteine + Precorrin 8X + CO2 (R05149, EC 2.1.1.132). Catalysed by precorrin-6B C5,15-methyltransferase / cobalt-precorrin-6B C5,C15-methyltransferase: ECTOBSL9_1088.
  Precorrin 8X <=> Hydrogenobyrinate (R05177, EC 5.4.99.61). Catalysed by precorrin-8X/cobalt-precorrin-8 methylmutase: cobH.
  Hydrogenobyrinate a,c diamide <=> Cob(II)yrinate a,c diamide. Hydrogenobyrinate a,c diamide + Cobalt ion + ATP + H2O <=> Cob(II)yrinate a,c diamide + Orthophosphate + ADP + H+ (R05227, EC 6.6.1.2). Catalysed by cobaltochelatase CobN: ECTOBSL9_2364.
  D-Ribulose 1,5-bisphosphate <=> 2-Phosphoglycolate + 3-Phospho-D-glycerate. D-Ribulose 1,5-bisphosphate + Oxygen <=> 3-Phospho-D-glycerate + 2-Phosphoglycolate (R03140, EC 4.1.1.39). Catalysed by ribulose-bisphosphate carboxylase large chain: rbcL, ECTOBSL9_2176; ribulose-bisphosphate carboxylase small chain: cbbS, ECTOBSL9_2191.
  2-Phosphoglycolate <=> Glycolate. 2-Phosphoglycolate + H2O <=> Glycolate + Orthophosphate (R01334, EC 3.1.3.18). Catalysed by phosphoglycolate phosphatase: ECTOBSL9_0772, ECTOBSL9_2306.
  Glycolate + Oxygen <=> Glyoxylate + Hydrogen peroxide (R00475, EC 1.1.3.15). Catalysed by glycolate dehydrogenase FAD-linked subunit: ECTOBSL9_2090; glycolate dehydrogenase FAD-binding subunit: glcE (ECTOBSL9_0062); glycolate dehydrogenase iron-sulfur subunit: glcF (ECTOBSL9_0063).
  Glyoxylate + L-Glutamate <=> 2-Oxoglutarate + Glycine. Glycine + 2-Oxoglutarate <=> Glyoxylate + L-Glutamate (R00372, EC 2.6.1.44). Catalysed by alanine-glyoxylate transaminase / serine-glyoxylate transaminase / serine-pyruvate transaminase: ECTOBSL9_0064.
  Glyoxylate <=> Glycine. L-Alanine + Glyoxylate <=> Pyruvate + Glycine (R00369, EC 2.6.1.44). Catalysed by alanine-glyoxylate transaminase / serine-glyoxylate transaminase / serine-pyruvate transaminase: ECTOBSL9_0064.
  Phenylacetic acid <=> Phenylacetyl-CoA. ATP + Phenylacetic acid + CoA <=> AMP + Diphosphate + Phenylacetyl-CoA (R02539, EC 6.2.1.30). Catalysed by phenylacetate-CoA ligase: ECTOBSL9_0310, ECTOBSL9_1307.
  Oxaloacetate <=> L-Aspartate. L-Aspartate + 2-Oxoglutarate <=> Oxaloacetate + L-Glutamate (R00355, EC 2.6.1.1). Catalysed by aspartate aminotransferase: ECTOBSL9_2579.
  Coenzyme M 7-mercaptoheptanoylthreonine-phosphate heterodisulfide <=> Coenzyme B + Coenzyme M. Coenzyme B + Coenzyme M + 2 Oxidized ferredoxin <=> Coenzyme M 7-mercaptoheptanoylthreonine-phosphate heterodisulfide + 2 Reduced ferredoxin + 2 H+ (R11931, EC 1.8.7.3). Catalysed by heterodisulfide reductase subunit A2: ECTOBSL9_0285; heterodisulfide reductase subunit B2: ECTOBSL9_0282, ECTOBSL9_0286; heterodisulfide reductase subunit C2: ECTOBSL9_0283, ECTOBSL9_0287.
  Coenzyme M 7-mercaptoheptanoylthreonine-phosphate heterodisulfide <=> Coenzyme B + Coenzyme M. Coenzyme B + Coenzyme M + 2 Coenzyme F420 + 2 Reduced ferredoxin + 2 H+ <=> Coenzyme M 7-mercaptoheptanoylthreonine-phosphate heterodisulfide + 2 Reduced coenzyme F420 + 2 Oxidized ferredoxin (R11928, EC 1.8.98.4). Catalysed by heterodisulfide reductase subunit A2: ECTOBSL9_0285; heterodisulfide reductase subunit B2: ECTOBSL9_0282, ECTOBSL9_0286; heterodisulfide reductase subunit C2: ECTOBSL9_0283, ECTOBSL9_0287.
  Coenzyme M 7-mercaptoheptanoylthreonine-phosphate heterodisulfide <=> Coenzyme B + Coenzyme M. Coenzyme B + Coenzyme M + 2 Reduced ferredoxin + 2 H+ <=> Coenzyme M 7-mercaptoheptanoylthreonine-phosphate heterodisulfide + 2 Oxidized ferredoxin + 2 Hydrogen (R11943, EC 1.8.98.5). Catalysed by heterodisulfide reductase subunit A2: ECTOBSL9_0285; heterodisulfide reductase subunit B2: ECTOBSL9_0282, ECTOBSL9_0286; heterodisulfide reductase subunit C2: ECTOBSL9_0283, ECTOBSL9_0287.
  Coenzyme M 7-mercaptoheptanoylthreonine-phosphate heterodisulfide <=> Coenzyme B + Coenzyme M. Coenzyme B + Coenzyme M + 2 Reduced ferredoxin + 2 CO2 + 2 H+ <=> Coenzyme M 7-mercaptoheptanoylthreonine-phosphate heterodisulfide + 2 Oxidized ferredoxin + 2 Formate (R11944, EC 1.8.98.6). Catalysed by heterodisulfide reductase subunit A2: ECTOBSL9_0285; heterodisulfide reductase subunit B2: ECTOBSL9_0282, ECTOBSL9_0286; heterodisulfide reductase subunit C2: ECTOBSL9_0283, ECTOBSL9_0287.
  N-Acetyl-L-citrulline <=> L-Citrulline. N-Acetyl-L-citrulline + H2O <=> Acetate + L-Citrulline (R09107, EC 3.5.1.16). Catalysed by acetylornithine deacetylase: ECTOBSL9_0501.
  Anthraniloyl-CoA <=> 2-Methylquinolin-4-ol. Anthraniloyl-CoA + 2 Malonyl-CoA <=> 2-Methylquinolin-4-ol + 3 CO2 + 3 CoA (R12049, EC 2.3.1.-). Catalysed by acyl carrier protein: ECTOBSL9_1542.
  Indoleglycerol phosphate <=> Indole. Indoleglycerol phosphate <=> Indole + D-Glyceraldehyde 3-phosphate (R02340, EC 4.2.1.20). Catalysed by tryptophan synthase alpha chain: ECTOBSL9_2075; tryptophan synthase beta chain: ECTOBSL9_2074, ECTOBSL9_2459.
  Nitrogen <=> Ammonia. 16 ATP + Nitrogen + 8 Reduced ferredoxin + 8 H+ + 16 H2O <=> 16 Orthophosphate + 16 ADP + 8 Oxidized ferredoxin + 2 Ammonia + Hydrogen (R05185, EC 1.18.6.1). Catalysed by nitrogenase molybdenum-iron protein alpha chain: ECTOBSL9_3097; nitrogenase iron protein NifH: nifH (ECTOBSL9_3098); nitrogenase molybdenum-iron protein beta chain: ECTOBSL9_3096.
  Acetate <=> Acetyl-CoA. ATP + Acetate + CoA <=> AMP + Diphosphate + Acetyl-CoA (R00235, EC 6.2.1.1). Catalysed by acetyl-CoA synthetase: ECTOBSL9_0091.
  5,10-Methylenetetrahydrofolate <=> 5-Methyltetrahydrofolate. 5-Methyltetrahydrofolate + NAD+ <=> 5,10-Methylenetetrahydrofolate + NADH + H+ (R07168, EC 1.5.1.54). Catalysed by methylenetetrahydrofolate reductase (NADH): ECTOBSL9_0784.
  Thiamin monophosphate <=> Thiamine. Thiamin monophosphate + H2O <=> Thiamine + Orthophosphate (R02135, EC 3.1.3.100). Catalysed by ribosome biogenesis GTPase / thiamine phosphate phosphatase: ECTOBSL9_2402.
  L-Tryptophan <=> Tryptamine. L-Tryptophan <=> Tryptamine + CO2 (R00685, EC 4.1.1.105, 4.1.1.28). Catalysed by aromatic-L-amino-acid/L-tryptophan decarboxylase: ECTOBSL9_2264.
  3-Ureidopropionate <=> beta-Alanine. 3-Ureidopropionate + H2O <=> beta-Alanine + CO2 + Ammonia (R00905, EC 3.5.1.6). Catalysed by beta-ureidopropionase / N-carbamoyl-L-amino-acid hydrolase: ECTOBSL9_1139.
  (R)-3-Ureidoisobutyrate <=> (R)-3-Amino-2-methylpropanoate. (R)-3-Ureidoisobutyrate + H2O <=> (R)-3-Amino-2-methylpropanoate + CO2 + Ammonia (R04666, EC 3.5.1.6). Catalysed by beta-ureidopropionase / N-carbamoyl-L-amino-acid hydrolase: ECTOBSL9_1139.
  L-Threonine <=> 2-Oxobutanoate. L-Threonine <=> 2-Oxobutanoate + Ammonia (R00996, EC 4.3.1.19). Catalysed by threonine dehydratase: ECTOBSL9_1852.
  7,8-Dihydroneopterin 3'-triphosphate <=> 6-Pyruvoyltetrahydropterin. 7,8-Dihydroneopterin 3'-triphosphate <=> 6-Pyruvoyltetrahydropterin + Triphosphate (R04286, EC 4.2.3.12). Catalysed by 6-pyruvoyltetrahydropterin/6-carboxytetrahydropterin synthase: ECTOBSL9_1669.
  L-Serine <=> O-Acetyl-L-serine. L-Serine + Acetyl-CoA <=> O-Acetyl-L-serine + CoA (R00586, EC 2.3.1.30). Catalysed by serine O-acetyltransferase: ECTOBSL9_3196.
  L-Tyrosine <=> Tyramine. L-Tyrosine <=> Tyramine + CO2 (R00736, EC 4.1.1.28). Catalysed by aromatic-L-amino-acid/L-tryptophan decarboxylase: ECTOBSL9_2264.
  Ammonia <=> L-Glutamine. ATP + L-Glutamate + Ammonia <=> ADP + Orthophosphate + L-Glutamine (R00253, EC 6.3.1.2). Catalysed by glutamine synthetase: glnA (ECTOBSL9_0849).
  (2R)-3-Sulfolactate <=> 3-Sulfopyruvate. (2R)-3-Sulfolactate + NAD+ <=> 3-Sulfopyruvate + NADH + H+ (R07136, EC 1.1.1.37). Catalysed by malate dehydrogenase: ECTOBSL9_0512.
  O-Phospho-L-homoserine <=> L-Threonine. O-Phospho-L-homoserine + H2O <=> L-Threonine + Orthophosphate (R01466, EC 4.2.3.1). Catalysed by threonine synthase: ECTOBSL9_2647.
  L-Serine <=> Pyruvate. L-Serine <=> Pyruvate + Ammonia (R00220, EC 4.3.1.19). Catalysed by threonine dehydratase: ECTOBSL9_1852.
  8-Amino-7-(carboxyamino)nonanoate <=> Dethiobiotin. 8-Amino-7-(carboxyamino)nonanoate + ATP <=> Dethiobiotin + ADP + Orthophosphate (R12934, EC 6.3.3.3). Catalysed by dethiobiotin synthetase: ECTOBSL9_0778.
  L-Histidine <=> Hercynine. L-Histidine + 3 S-Adenosyl-L-methionine + H+ <=> Hercynine + 3 S-Adenosyl-L-homocysteine (R01169, EC 2.1.1.44). Catalysed by L-histidine Nalpha-methyltransferase: ECTOBSL9_2377.
  Decaprenol phosphate + UDP-N-acetyl-D-glucosamine <=> GlcNAc-pyrophosphoryldecaprenol. UDP-N-acetyl-D-glucosamine + Decaprenol phosphate <=> UMP + GlcNAc-pyrophosphoryldecaprenol (R12075, EC 2.7.8.35). Catalysed by UDP-GlcNAc:undecaprenyl-phosphate/decaprenyl-phosphate GlcNAc-1-phosphate transferase: ECTOBSL9_2774, ECTOBSL9_2795.
  GDP-4-dehydro-6-deoxy-D-mannose <=> GDP-4-amino-4,6-dideoxy-alpha-D-mannose. GDP-4-amino-4,6-dideoxy-alpha-D-mannose + 2-Oxoglutarate <=> GDP-4-dehydro-6-deoxy-D-mannose + L-Glutamate (R10460, EC 2.6.1.102). Catalysed by perosamine synthetase: ECTOBSL9_2783.
  gamma-Carotene <=> 1'-Hydroxy-gamma-carotene. gamma-Carotene + H2O <=> 1'-Hydroxy-gamma-carotene (R07516, EC 4.2.1.131). Catalysed by carotenoid 1,2-hydratase: ECTOBSL9_3051.
  1'-Hydroxy-1',2'-dihydro-beta,psi-caroten-4'-one <=> Thiothece-474. 1'-Hydroxy-1',2'-dihydro-beta,psi-caroten-4'-one + S-Adenosyl-L-methionine <=> Thiothece-474 + S-Adenosyl-L-homocysteine (R12753, EC 2.1.1.210). Catalysed by demethylspheroidene O-methyltransferase: ECTOBSL9_3048.
  1D-myo-Inositol 3-phosphate <=> myo-Inositol. 1D-myo-Inositol 3-phosphate + H2O <=> myo-Inositol + Orthophosphate (R01187, EC 3.1.3.25). Catalysed by myo-inositol-1(or 4)-monophosphatase: ECTOBSL9_3150, ECTOBSL9_3198.
  5-Hydroxy-L-tryptophan <=> Serotonin. 5-Hydroxy-L-tryptophan <=> Serotonin + CO2 (R02701, EC 4.1.1.28). Catalysed by aromatic-L-amino-acid/L-tryptophan decarboxylase: ECTOBSL9_2264.
  3,4-Dihydroxy-L-phenylalanine <=> Dopamine. 3,4-Dihydroxy-L-phenylalanine <=> Dopamine + CO2 (R02080, EC 4.1.1.28). Catalysed by aromatic-L-amino-acid/L-tryptophan decarboxylase: ECTOBSL9_2264.
  (S)-Malate <=> Pyruvate + CO2. (S)-Malate + NADP+ <=> Pyruvate + CO2 + NADPH + H+ (R00216, EC 1.1.1.40). Catalysed by malate dehydrogenase (oxaloacetate-decarboxylating)(NADP+): ECTOBSL9_2679.
  UDP-alpha-D-galactose <=> UDP-glucose. UDP-glucose <=> UDP-alpha-D-galactose (R00291, EC 5.1.3.2). Catalysed by UDP-glucose 4-epimerase: ECTOBSL9_1592, ECTOBSL9_2781.
  1-Acyl-sn-glycerol 3-phosphate <=> Phosphatidate. Phosphatidate + CoA <=> 1-Acyl-sn-glycerol 3-phosphate + Acyl-CoA (R02241, EC 2.3.1.51). Catalysed by 1-acyl-sn-glycerol-3-phosphate acyltransferase: ECTOBSL9_0845.
  (S)-1-Pyrroline-5-carboxylate <=> L-Proline. L-Proline + NAD+ <=> (S)-1-Pyrroline-5-carboxylate + NADH + H+ (R01248, EC 1.5.1.2). Catalysed by pyrroline-5-carboxylate reductase: ECTOBSL9_1206.
  dTDP-4-oxo-6-deoxy-D-glucose <=> dTDP-4-amino-4,6-dideoxy-D-galactose. dTDP-4-amino-4,6-dideoxy-D-galactose + 2-Oxoglutarate <=> dTDP-4-oxo-6-deoxy-D-glucose + L-Glutamate (R04438, EC 2.6.1.59). Catalysed by dTDP-4-amino-4,6-dideoxygalactose transaminase: ECTOBSL9_2211.
  Prephenate <=> Phenylpyruvate. Prephenate <=> Phenylpyruvate + H2O + CO2 (R01373, EC 4.2.1.51). Catalysed by chorismate mutase / prephenate dehydratase: ECTOBSL9_2960.
  Phenylpyruvate <=> L-Phenylalanine. L-Phenylalanine + 2-Oxoglutarate <=> Phenylpyruvate + L-Glutamate (R00694, EC 2.6.1.1, 2.6.1.9). Catalysed by aspartate aminotransferase: ECTOBSL9_2579; histidinol-phosphate aminotransferase: ECTOBSL9_0432, ECTOBSL9_2959.
  Succinate semialdehyde <=> Succinate. Succinate semialdehyde + NAD+ + H2O <=> Succinate + NADH + H+ (R00713, EC 1.2.1.16). Catalysed by succinate-semialdehyde dehydrogenase / glutarate-semialdehyde dehydrogenase: ECTOBSL9_0358.
  Succinate semialdehyde <=> Succinate. Succinate semialdehyde + NADP+ + H2O <=> Succinate + NADPH + H+ (R00714, EC 1.2.1.16, 1.2.1.79). Catalysed by succinate-semialdehyde dehydrogenase / glutarate-semialdehyde dehydrogenase: ECTOBSL9_0358.
  alpha-D-Glucose 6-phosphate <=> D-Glucose 1-phosphate. D-Glucose 1-phosphate <=> alpha-D-Glucose 6-phosphate (R00959, EC 5.4.2.2). Catalysed by phosphoglucomutase: ECTOBSL9_3170; phosphomannomutase / phosphoglucomutase: ECTOBSL9_1149.
  L-Arogenate <=> L-Phenylalanine. L-Arogenate <=> L-Phenylalanine + H2O + CO2 (R00691, EC 4.2.1.51). Catalysed by chorismate mutase / prephenate dehydratase: ECTOBSL9_2960.
  Nitrite <=> Ammonia. Ammonia + 2 H2O + 6 Ferricytochrome c <=> Nitrite + 6 Ferrocytochrome c + 6 H+ (R05712, EC 1.7.2.2). Catalysed by cytochrome c nitrite reductase small subunit: ECTOBSL9_0682.
  UDP-N-acetyl-alpha-D-glucosamine <=> UDP-N-acetyl-D-mannosamine (R00420, EC 5.1.3.14). Catalysed by UDP-N-acetylglucosamine 2-epimerase (non-hydrolysing): ECTOBSL9_1539.
  Hexadecanoic acid <=> Palmitoyl-CoA. ATP + Hexadecanoic acid + CoA <=> AMP + Palmitoyl-CoA + Diphosphate (R01280, EC 6.2.1.3). Catalysed by long-chain-fatty-acid---CoA ligase: ECTOBSL9_0872, ECTOBSL9_3116, ECTOBSL9_3135.
  Ubiquinone + NADH + H+ => Ubiquinol + NAD+. Ubiquinone + NADH + H+ + 4 H+ <=> Ubiquinol + NAD+ + 4 H+ (R11945, EC 7.1.1.2). Catalysed by NADH-quinone oxidoreductase subunit A: nuoA (ECTOBSL9_0154); NADH-quinone oxidoreductase subunit B: nuoB (ECTOBSL9_0153); NADH-quinone oxidoreductase subunit C: nuoC (ECTOBSL9_0152); NADH-quinone oxidoreductase subunit D: nuoD (ECTOBSL9_0151); NADH-quinone oxidoreductase subunit E: nuoE (ECTOBSL9_0150); NADH-quinone oxidoreductase subunit F: nuoF (ECTOBSL9_0149); NADH-quinone oxidoreductase subunit G: nuoG (ECTOBSL9_0148); NADH-quinone oxidoreductase subunit H: nuoH (ECTOBSL9_0147); NADH-quinone oxidoreductase subunit I: nuoI (ECTOBSL9_0146); NADH-quinone oxidoreductase subunit J: nuoJ (ECTOBSL9_0145); NADH-quinone oxidoreductase subunit K: nuoK (ECTOBSL9_0144); NADH-quinone oxidoreductase subunit L: nuoL (ECTOBSL9_0143); NADH-quinone oxidoreductase subunit M: nuoM (ECTOBSL9_0142); NADH-quinone oxidoreductase subunit N: nuoN (ECTOBSL9_0141).
  D-Ribose 5-phosphate <=> 5-Phospho-alpha-D-ribose 1-diphosphate. ATP + D-Ribose 5-phosphate <=> AMP + 5-Phospho-alpha-D-ribose 1-diphosphate (R01049, EC 2.7.6.1). Catalysed by ribose-phosphate pyrophosphokinase: ECTOBSL9_1716.
  Thiosulfate <=> Sulfate. Thiosulfate + 5 H2O + 8 Ferricytochrome c <=> 2 Sulfate + 8 Ferrocytochrome c + 10 H+ (R10151). Catalysed by L-cysteine S-thiosulfotransferase: ECTOBSL9_1684; S-sulfosulfanyl-L-cysteine sulfohydrolase: ECTOBSL9_0294; sulfur-oxidizing protein SoxY: soxY (ECTOBSL9_0292); sulfur-oxidizing protein SoxZ: soxZ (ECTOBSL9_0293).
  Hydrogen sulfide <=> Sulfur. Hydrogen sulfide + 2 Ferricytochrome c <=> Sulfur + 2 Ferrocytochrome c + 2 H+ (R09499, EC 1.8.2.3). Catalysed by sulfide dehydrogenase [flavocytochrome c] flavoprotein chain: ECTOBSL9_0834; cytochrome subunit of sulfide dehydrogenase: ECTOBSL9_0833.
  2-Oxoadipate <=> Glutaryl-CoA. 2-Oxoadipate + CoA + NAD+ <=> Glutaryl-CoA + CO2 + NADH + H+ (R01933, EC 1.2.1.-). Catalysed by dihydrolipoyl dehydrogenase: ECTOBSL9_0782, ECTOBSL9_1121, ECTOBSL9_1801, ECTOBSL9_2155; 2-oxoglutarate dehydrogenase E2 component (dihydrolipoamide succinyltransferase): ECTOBSL9_1122.
  Malonyl-[acyl-carrier protein] + Hexadecanoyl-[acp] <=> 3-Oxostearoyl-[acp]. Hexadecanoyl-[acp] + Malonyl-[acyl-carrier protein] <=> 3-Oxostearoyl-[acp] + Acyl-carrier protein + CO2 (R07762, EC 2.3.1.179). Catalysed by 3-oxoacyl-[acyl-carrier-protein] synthase II: ECTOBSL9_2690.
  3-Oxostearoyl-[acp] <=> (3R)-3-Hydroxyoctadecanoyl-[acyl-carrier protein]. 3-Oxostearoyl-[acp] + NADPH + H+ <=> (3R)-3-Hydroxyoctadecanoyl-[acyl-carrier protein] + NADP+ (R07763, EC 1.1.1.100). Catalysed by 3-oxoacyl-[acyl-carrier protein] reductase: fabG.
  (3R)-3-Hydroxyoctadecanoyl-[acyl-carrier protein] <=> (2E)-Octadecenoyl-[acp]. (3R)-3-Hydroxyoctadecanoyl-[acyl-carrier protein] <=> (2E)-Octadecenoyl-[acp] + H2O (R07764, EC 2.3.1.-, 4.2.1.-). Catalysed by 3-hydroxyacyl-[acyl-carrier-protein] dehydratase: ECTOBSL9_2444.
  (2E)-Octadecenoyl-[acp] <=> Octadecanoyl-[acyl-carrier protein]. (2E)-Octadecenoyl-[acp] + NADH + H+ <=> Octadecanoyl-[acyl-carrier protein] + NAD+ (R07765, EC 1.3.1.9). Catalysed by enoyl-[acyl-carrier protein] reductase I: ECTOBSL9_0190, ECTOBSL9_2664.
  Octanoic acid <=> [Lipoyl-carrier protein E2]-N6-octanoyl-L-lysine. ATP + Octanoic acid + Lipoyl-carrier protein E2 <=> [Lipoyl-carrier protein E2]-N6-octanoyl-L-lysine + AMP + Diphosphate (R12429, EC 6.3.1.20). Catalysed by lipoate---protein ligase: ECTOBSL9_0277, ECTOBSL9_0597, ECTOBSL9_2126.
  CoA <=> Acyl-carrier protein. CoA + Apo-[acyl-carrier protein] <=> Adenosine 3',5'-bisphosphate + Acyl-carrier protein (R01625, EC 2.7.8.7). Catalysed by holo-[acyl-carrier protein] synthase: ECTOBSL9_2420.
  Pantetheine 4'-phosphate <=> Dephospho-CoA. Dephospho-CoA + H2O <=> Pantetheine 4'-phosphate + AMP (R03036, EC 3.6.1.9). Catalysed by nucleoside triphosphate diphosphatase: mazG (ECTOBSL9_0318).
  Acetoacetyl-CoA <=> Acetoacetate. ATP + Acetoacetate + CoA <=> AMP + Diphosphate + Acetoacetyl-CoA (R01357, EC 6.2.1.16). Catalysed by acetoacetyl-CoA synthetase: ECTOBSL9_3147.
  (R)-3-Hydroxybutanoyl-CoA <=> Poly-beta-hydroxybutyrate. n (R)-3-Hydroxybutanoyl-CoA <=> Poly-beta-hydroxybutyrate + n CoA (R04254, EC 2.3.1.304). Catalysed by poly[(R)-3-hydroxyalkanoate] polymerase subunit PhaC: ECTOBSL9_1889.
  Propanoyl-CoA <=> Propanoyl phosphate. Propanoyl-CoA + Orthophosphate <=> Propanoyl phosphate + CoA (R00921, EC 2.3.1.8). Catalysed by phosphate acetyltransferase: ECTOBSL9_2665.
  L-Glutamate <=> L-Glutamine. L-Glutamine + H2O <=> L-Glutamate + Ammonia (R00256, EC 6.3.5.5). Catalysed by carbamoyl-phosphate synthase large subunit: carB; carbamoyl-phosphate synthase small subunit: ECTOBSL9_0165.
  2-Oxoglutarate <=> L-Glutamate. 2 L-Glutamate + NADP+ <=> L-Glutamine + 2-Oxoglutarate + NADPH + H+ (R00114, EC 1.4.1.13). Catalysed by glutamate synthase (NADPH) small chain: gltD.

The pathway described above: Metabolic pathways - Ectothiorhodospira sp. BSL-9
KEGG pathway ebs01100
